2702.518 (emmamglass/bacterialvaginosis_interactions): Phenylalanine, tyrosine and tryptophan biosynthesis
Organism: Gardnerella vaginalis
14 reactions and 13 genes.
The model file names no subsystems; reactions are grouped by the subsystem or pathway that their identifiers have in BiGG, VMH, KEGG or MetaCyc, so a group may be only a fragment of its pathway.
Identifiers like ptp:RCA23_c30470 are KEGG genes, often of other species, which seem to stand in for this genome's matching genes.

reaction | equation | compartment | EC | gene rule | PMID
Shikimate 5-Dehydrogenase | Shikimate + NADP ⇌ 3-Dehydroshikimate + NADPH + H+ | cytosol | 1.1.1.25, 1.1.1.282 | ptp:RCA23_c30470 or gvg:HMPREF0421_20764 | -
3-DEHYDROQUINATE-DEHYDRATASE-RXN | 5-Dehydroquinate ⇌ H2O + 3-Dehydroshikimate | cytosol | 4.2.1.10 | gvh:HMPREF9231_0451 | -
L-Arogenate hydro-lyase (decarboxylating) | Pretyrosine + H+ → L-Phenylalanine + H2O + CO2 | cytosol | 4.2.1.51, 4.2.1.91 | vbr:A6E01_16510 or gvh:HMPREF9231_0415 or bbay:A4V04_08065 | -
ATP:shikimate 3-phosphotransferase | ATP + Shikimate ⇌ 3-phosphoshikimate + ADP + H+ | cytosol | 2.7.1.71 | gvg:HMPREF0421_21086 | -
3-Phosphoshikimate 1-Carboxyvinyltransferase | Phosphoenolpyruvate + 3-phosphoshikimate → 5-O--1-Carboxyvinyl-3-phosphoshikimate + Phosphate | cytosol | 2.5.1.19 | gvh:HMPREF9231_0977 | -
Chorismate Synthase | 5-O--1-Carboxyvinyl-3-phosphoshikimate → Phosphate + Chorismate | cytosol | 4.2.3.5 | gvg:HMPREF0421_21087 | -
Chorismate Mutase | Chorismate → Prephenate | cytosol | 5.4.99.5 | gvh:HMPREF9231_0415 or gvg:HMPREF0421_20057 | -
Prephenate Dehydrogenase | Prephenate + NAD → NADH + CO2 + p-hydroxyphenylpyruvate | cytosol | 1.3.1.12 | gvg:HMPREF0421_21121 | -
Prephenate Dehydratase | H+ + Prephenate → H2O + CO2 + Phenylpyruvate | cytosol | 4.2.1.51, 4.2.1.91 | vbr:A6E01_16510 or gvh:HMPREF9231_0415 or bbay:A4V04_08065 | -
ANPRT | Anthranilate + PRPP → N-5-phosphoribosyl-anthranilate + PPi + H+ | cytosol | 2.4.2.18 | daa:AKL17_1428 | -
N-(5-Phospho-beta-D-ribosyl)anthranilate ketol-isomerase | N-5-phosphoribosyl-anthranilate ⇌ 1-(2-carboxyphenylamino)-1-deoxyribulose 5-phosphate | cytosol | 5.3.1.24 | - | -
1-(2-Carboxyphenylamino)-1-Deoxy-D-Ribulose-5-Phosphate Carboxy-Lyase(Cyclizing) | 1-(2-carboxyphenylamino)-1-deoxyribulose 5-phosphate + H+ → Indoleglycerol phosphate + H2O + CO2 | cytosol | 4.1.1.48 | - | -
Dahpsyn-Rxn.N | H2O + Phosphoenolpyruvate + D-Erythrose4-phosphate → Phosphate + DAHP | cytosol | 2.5.1.54, 4.1.2.15 | gvg:HMPREF0421_20347 | -
3-Dehydroquinate-Synthase-Rxn.D | DAHP → Phosphate + 5-Dehydroquinate | cytosol | 4.2.3.4 | gvg:HMPREF0421_21086 | -

Genes: gvg:HMPREF0421_21121, ptp:RCA23_c30470, gvg:HMPREF0421_20764, vbr:A6E01_16510, gvh:HMPREF9231_0415, bbay:A4V04_08065, gvg:HMPREF0421_20057, gvh:HMPREF9231_0451, gvg:HMPREF0421_21086, daa:AKL17_1428, gvh:HMPREF9231_0977, gvg:HMPREF0421_20347, gvg:HMPREF0421_21087